# Cardiolipin Biosynthesis CL(18:0/22:5(4Z,7Z,10Z,13Z,16Z)/18:0/22:5(7Z,10Z,13Z,16Z,19Z)) (SMP0069744, PW070758)

Organism: Mus musculus
Category: Metabolic

## Summary
Cardiolipin (CL) is an important component of the inner mitochondrial membrane where it constitutes about 20% of the total lipid composition. It is essential for the optimal function of numerous enzymes that are involved in mitochondrial energy metabolism (Wikipedia). Cardiolipin biosynthesis occurs mainly in the mitochondria, but there also exists an alternative synthesis route for CDP-diacylglycerol that takes place in the endoplasmic reticulum. This second route may supplement this pathway. All membrane-localized enzymes are coloured dark green in the image. First, dihydroxyacetone phosphate (or glycerone phosphate) from glycolysis is used by the cytosolic enzyme glycerol-3-phosphate dehydrogenase [NAD(+)] to synthesize sn-glycerol 3-phosphate. Second, the mitochondrial outer membrane enzyme glycerol-3-phosphate acyltransferase esterifies an acyl-group to the sn-1 position of sn-glycerol 3-phosphate to form 1-acyl-sn-glycerol 3-phosphate (lysophosphatidic acid or LPA). Third, the enzyme 1-acyl-sn-glycerol-3-phosphate acyltransferase converts LPA into phosphatidic acid (PA or 1,2-diacyl-sn-glycerol 3-phosphate) by esterifying an acyl-group to the sn-2 position of the glycerol backbone. PA is then transferred to the inner mitochondrial membrane to continue cardiolipin synthesis. Fourth, magnesium-dependent phosphatidate cytidylyltransferase catalyzes the conversion of PA into CDP-diacylglycerol. Fifth, CDP-diacylglycerol--glycerol-3-phosphate 3-phosphatidyltransferase synthesizes phosphatidylglycerophosphate (PGP). Sixth, phosphatidylglycerophosphatase and protein-tyrosine phosphatase dephosphorylates PGP to form phosphatidylglycerol (PG). Last, cardiolipin synthase catalyzes the synthesis of cardiolipin by transferring a phosphatidyl group from a second CDP-diacylglycerol to PG. It requires a divalent metal cation cofactor.

## Reactions
1. NADH + Dihydroxyacetone phosphate + Hydrogen Ion => NAD + Glycerol 3-phosphate; enzyme: Glycerol-3-phosphate dehydrogenase [NAD(+)], cytoplasmic (Gpd1)
2. Stearoyl-CoA + Glycerol 3-phosphate => Coenzyme A + LPA(18:0/0:0); enzyme: Glycerol-3-phosphate acyltransferase 1, mitochondrial (Gpam)
3. Osbondoyl-CoA + LPA(18:0/0:0) => Coenzyme A + PA(18:0/22:5(4Z,7Z,10Z,13Z,16Z)); enzyme: 1-acyl-sn-glycerol-3-phosphate acyltransferase epsilon (Agpat5)
4. Transport: PA(18:0/22:5(4Z,7Z,10Z,13Z,16Z)) [Mitochondrial Outer Membrane] => PA(18:0/22:5(4Z,7Z,10Z,13Z,16Z)) [Mitochondrial Inner Membrane]
5. Cytidine triphosphate + PA(18:0/22:5(4Z,7Z,10Z,13Z,16Z)) => CDP-DG(18:0/22:5(4Z,7Z,10Z,13Z,16Z)) + Pyrophosphate; enzyme: Phosphatidate cytidylyltransferase 2 (Cds2); EC 2.7.7.41
6. CDP-DG(18:0/22:5(4Z,7Z,10Z,13Z,16Z)) + Glycerol 3-phosphate => Cytidine monophosphate + PGP(18:0/22:5(4Z,7Z,10Z,13Z,16Z)); enzyme: CDP-diacylglycerol--glycerol-3-phosphate 3-phosphatidyltransferase, mitochondrial (Pgs1); EC 2.7.8.5
7. Water + PGP(18:0/22:5(4Z,7Z,10Z,13Z,16Z)) => PG(18:0/22:5(4Z,7Z,10Z,13Z,16Z)) + Phosphate; enzyme: Phosphatidylglycerophosphatase and protein-tyrosine phosphatase 1 (Ptpmt1)
8. CDP-DG(18:0/22:5(7Z,10Z,13Z,16Z,19Z)) + PG(18:0/22:5(4Z,7Z,10Z,13Z,16Z)) => Cytidine monophosphate + CL(18:0/22:5(4Z,7Z,10Z,13Z,16Z)/18:0/22:5(7Z,10Z,13Z,16Z,19Z)); enzyme: Cardiolipin synthase (CMP-forming) (Crls1)

## Linked pathways
Glycolysis via Dihydroxyacetone phosphate

## Proteins
Glycerol-3-phosphate acyltransferase 1, mitochondrial (Gpam, Q61586); Phosphatidylglycerophosphatase and protein-tyrosine phosphatase 1 (Ptpmt1, Q66GT5); CDP-diacylglycerol--glycerol-3-phosphate 3-phosphatidyltransferase, mitochondrial (Pgs1, Q8BHF7); Phosphatidate cytidylyltransferase 2 (Cds2, Q99L43); 1-acyl-sn-glycerol-3-phosphate acyltransferase epsilon (Agpat5, Q9D1E8); Cardiolipin synthase (CMP-forming) (Crls1, Q80ZM8); Glycerol-3-phosphate dehydrogenase [NAD(+)], cytoplasmic (Gpd1, P13707)

## Metabolites
CDP-DG(18:0/22:5(4Z,7Z,10Z,13Z,16Z)); CDP-DG(18:0/22:5(7Z,10Z,13Z,16Z,19Z)); CL(18:0/22:5(4Z,7Z,10Z,13Z,16Z)/18:0/22:5(7Z,10Z,13Z,16Z,19Z)); Coenzyme A; Cytidine monophosphate; Cytidine triphosphate; Dihydroxyacetone phosphate; Glycerol 3-phosphate; Hydrogen Ion; LPA(18:0/0:0); NAD; NADH; Osbondoyl-CoA; PA(18:0/22:5(4Z,7Z,10Z,13Z,16Z)); PG(18:0/22:5(4Z,7Z,10Z,13Z,16Z)); PGP(18:0/22:5(4Z,7Z,10Z,13Z,16Z)); Phosphate; Pyrophosphate; Stearoyl-CoA; Water